Pathway: Degradation of flavonoids - Bacillus cereus F837/76
KEGG pathway bcf00946
Organism: Bacillus cereus F837/76 (Prokaryotes > Bacteria > Bacilli > Bacillus)
Genes are placed on KEGG's reference pathway by orthology. The organism may not use every step.
Class: Metabolism > Biosynthesis of other secondary metabolites

## Reactions
* Rutin => Isoquercitrin. Rutin + H2O <=> Isoquercitrin + beta-L-Rhamnose (R13063, EC 3.2.1.40). Catalysed by alpha-L-rhamnosidase: bcf_11215.
* Naringin => Naringenin 7-O-beta-D-glucoside. Naringin + H2O <=> Naringenin 7-O-beta-D-glucoside + beta-L-Rhamnose (R13064, EC 3.2.1.40). Catalysed by alpha-L-rhamnosidase: bcf_11215.
